KBase model GCF_001190755.1: Nicotinate and nicotinamide metabolism
Organism: Campylobacter ureolyticus RIGS 9880
10 reactions and 5 genes.
The model file names no subsystems; reactions are grouped by the subsystem or pathway that their identifiers have in BiGG, VMH, KEGG or MetaCyc, so a group may be only a fragment of its pathway.

- Phosphate + N-Ribosylnicotinamide ⇌ H+ + Nicotinamide + Ribose 1-phosphate in the cytosol. N-Ribosylnicotinamide:orthophosphate ribosyltransferase (EC 2.4.2.1), encoded by CUREO_RS00225.
- H2O + Nicotinamide → NH3 + Niacin in the cytosol. Nicotinamide amidohydrolase (EC 3.5.1.19, 3.5.1.4), encoded by CUREO_RS00970.
- Phosphate + Nicotinate D-ribonucleoside ⇌ H+ + Niacin + Ribose 1-phosphate in the cytosol. Nicotinate D-ribonucleoside:orthophosphate ribosyltransferase (EC 2.4.2.1), encoded by CUREO_RS00225.
- PPi + Nicotinate ribonucleotide ⇌ PRPP + Niacin in the cytosol. Nicotinate D-ribonucleotide:diphosphate phosphoribosyltransferase (EC 2.4.2.11), encoded by CUREO_RS01160.
- H+ + PRPP + Quinolinate → CO2 + PPi + Nicotinate ribonucleotide in the cytosol. Nicotinate-nucleotide:pyrophosphate phosphoribosyltransferase (carboxylating) (EC 2.4.2.19), no gene assigned.
- ATP + Nicotinate ribonucleotide → PPi + Deamido-NAD in the cytosol. ATP:nicotinamide-nucleotide adenylyltransferase (EC 2.7.7.1, 2.7.7.18), no gene assigned.
- ATP + NH3 + Deamido-NAD → NAD + PPi + AMP + 2 H+ in the cytosol. deamido-NAD+:ammonia ligase (AMP-forming) (EC 6.3.1.5, 6.3.5.1), encoded by CUREO_RS05005.
- ATP + NAD ⇌ NADP + ADP + H+ in the cytosol. ATP:NAD+ 2'-phosphotransferase (EC 2.7.1.23), encoded by CUREO_RS04660.
- NADP + L-Aspartate → NADPH + 2 H+ + Iminoaspartate in the cytosol. L-aspartate:NADP+ oxidoreductase (deaminating) (EC 1.4.1.21), no gene assigned.
- Glycerone-phosphate + Iminoaspartate → 2 H2O + Phosphate + Quinolinate in the cytosol. glycerone phosphate:iminosuccinate alkyltransferase (cyclizing) (EC 2.5.1.72), no gene assigned.

Genes: CUREO_RS00970, CUREO_RS00225, CUREO_RS01160, CUREO_RS04660, CUREO_RS05005